Pathway: Fatty acid metabolism - Phocaeicola dorei HS1_L_3_B_079
KEGG pathway bdh01212
Organism: Phocaeicola dorei HS1_L_3_B_079 (Prokaryotes > Bacteria > Bacteroidota > Phocaeicola)
The steps and any description are KEGG's general ones. This genome's genes are matched to them by orthology.
Class: Pathway map

Fatty acid biosynthesis, elongation (module M00083, complete in this genome):
Step 1: Acetyl-[acyl-carrier protein] + Malonyl-[acyl-carrier protein] => Acetoacetyl-[acp]. Acetyl-[acyl-carrier protein] + Malonyl-[acyl-carrier protein] <=> Acetoacetyl-[acp] + CO2 + Acyl-carrier protein (R04355, EC 2.3.1.179, 2.3.1.41). Catalysed by 3-oxoacyl-[acyl-carrier-protein] synthase I: GV66_06740, GV66_06750, GV66_06780; 3-oxoacyl-[acyl-carrier-protein] synthase II: GV66_06580.
Step 2: Acetoacetyl-[acp] => (3R)-3-Hydroxybutanoyl-[acyl-carrier protein]. (3R)-3-Hydroxybutanoyl-[acyl-carrier protein] + NADP+ <=> Acetoacetyl-[acp] + NADPH + H+ (R04533, EC 1.1.1.100). Catalysed by 3-oxoacyl-[acyl-carrier protein] reductase: GV66_02200, GV66_06785, GV66_17380, GV66_21510.
Step 3: (3R)-3-Hydroxybutanoyl-[acyl-carrier protein] => But-2-enoyl-[acyl-carrier protein]. (3R)-3-Hydroxybutanoyl-[acyl-carrier protein] <=> But-2-enoyl-[acyl-carrier protein] + H2O (R04428, EC 4.2.1.59). Catalysed by 3-hydroxyacyl-[acyl-carrier-protein] dehydratase: GV66_06710; UDP-3-O-[3-hydroxymyristoyl] N-acetylglucosamine deacetylase / 3-hydroxyacyl-[acyl-carrier-protein] dehydratase: GV66_00550.
Step 4: But-2-enoyl-[acyl-carrier protein] => Butyryl-[acp]. Butyryl-[acp] + NAD+ <=> But-2-enoyl-[acyl-carrier protein] + NADH + H+ (R04429, EC 1.3.1.9). Catalysed by enoyl-[acyl-carrier protein] reductase I: GV66_10215; enoyl-[acyl-carrier protein] reductase II: GV66_15255. Alternatively: Butyryl-[acp] + NADP+ <=> But-2-enoyl-[acyl-carrier protein] + NADPH + H+ (R04430, EC 1.3.1.10). Catalysed by enoyl-[acyl-carrier protein] reductase I: GV66_10215.
Step 5: Butyryl-[acp] + Malonyl-[acyl-carrier protein] => 3-Oxohexanoyl-[acp]. Butyryl-[acp] + Malonyl-[acyl-carrier protein] <=> 3-Oxohexanoyl-[acp] + CO2 + Acyl-carrier protein (R04952, EC 2.3.1.179, 2.3.1.41). Catalysed by 3-oxoacyl-[acyl-carrier-protein] synthase I: GV66_06740, GV66_06750, GV66_06780; 3-oxoacyl-[acyl-carrier-protein] synthase II: GV66_06580.
Step 6: 3-Oxohexanoyl-[acp] => (3R)-3-Hydroxyhexanoyl-[acyl-carrier protein]. (3R)-3-Hydroxyhexanoyl-[acyl-carrier protein] + NADP+ <=> 3-Oxohexanoyl-[acp] + NADPH + H+ (R04953, EC 1.1.1.100). Catalysed by 3-oxoacyl-[acyl-carrier protein] reductase: GV66_02200, GV66_06785, GV66_17380, GV66_21510.
Step 7: (3R)-3-Hydroxyhexanoyl-[acyl-carrier protein] => trans-Hex-2-enoyl-[acp]. (3R)-3-Hydroxyhexanoyl-[acyl-carrier protein] <=> trans-Hex-2-enoyl-[acp] + H2O (R04954, EC 4.2.1.59). Catalysed by 3-hydroxyacyl-[acyl-carrier-protein] dehydratase: GV66_06710; UDP-3-O-[3-hydroxymyristoyl] N-acetylglucosamine deacetylase / 3-hydroxyacyl-[acyl-carrier-protein] dehydratase: GV66_00550.
Step 8: trans-Hex-2-enoyl-[acp] => Hexanoyl-[acp]. Hexanoyl-[acp] + NAD+ <=> trans-Hex-2-enoyl-[acp] + NADH + H+ (R04955, EC 1.3.1.9). Catalysed by enoyl-[acyl-carrier protein] reductase I: GV66_10215; enoyl-[acyl-carrier protein] reductase II: GV66_15255. Alternatively: Hexanoyl-[acp] + NADP+ <=> trans-Hex-2-enoyl-[acp] + NADPH + H+ (R04956, EC 1.3.1.10). Catalysed by enoyl-[acyl-carrier protein] reductase I: GV66_10215.
Step 9: Hexanoyl-[acp] + Malonyl-[acyl-carrier protein] => 3-Oxooctanoyl-[acp]. Hexanoyl-[acp] + Malonyl-[acyl-carrier protein] <=> 3-Oxooctanoyl-[acp] + CO2 + Acyl-carrier protein (R04957, EC 2.3.1.179, 2.3.1.41). Catalysed by 3-oxoacyl-[acyl-carrier-protein] synthase I: GV66_06740, GV66_06750, GV66_06780; 3-oxoacyl-[acyl-carrier-protein] synthase II: GV66_06580.
Step 10: 3-Oxooctanoyl-[acp] => (3R)-3-Hydroxyoctanoyl-[acyl-carrier protein]. (3R)-3-Hydroxyoctanoyl-[acyl-carrier protein] + NADP+ <=> 3-Oxooctanoyl-[acp] + NADPH + H+ (R04536, EC 1.1.1.100). Catalysed by 3-oxoacyl-[acyl-carrier protein] reductase: GV66_02200, GV66_06785, GV66_17380, GV66_21510.
Step 11: (3R)-3-Hydroxyoctanoyl-[acyl-carrier protein] => trans-Oct-2-enoyl-[acp]. (3R)-3-Hydroxyoctanoyl-[acyl-carrier protein] <=> trans-Oct-2-enoyl-[acp] + H2O (R04537, EC 4.2.1.59). Catalysed by 3-hydroxyacyl-[acyl-carrier-protein] dehydratase: GV66_06710; UDP-3-O-[3-hydroxymyristoyl] N-acetylglucosamine deacetylase / 3-hydroxyacyl-[acyl-carrier-protein] dehydratase: GV66_00550.
Step 12: trans-Oct-2-enoyl-[acp] => Octanoyl-[acp]. Octanoyl-[acp] + NAD+ <=> trans-Oct-2-enoyl-[acp] + NADH + H+ (R04958, EC 1.3.1.9). Catalysed by enoyl-[acyl-carrier protein] reductase I: GV66_10215; enoyl-[acyl-carrier protein] reductase II: GV66_15255. Alternatively: Octanoyl-[acp] + NADP+ <=> trans-Oct-2-enoyl-[acp] + NADPH + H+ (R04959, EC 1.3.1.10). Catalysed by enoyl-[acyl-carrier protein] reductase I: GV66_10215.
Step 13: Octanoyl-[acp] + Malonyl-[acyl-carrier protein] => 3-Oxodecanoyl-[acp]. Octanoyl-[acp] + Malonyl-[acyl-carrier protein] <=> 3-Oxodecanoyl-[acp] + CO2 + Acyl-carrier protein (R04960, EC 2.3.1.179, 2.3.1.41). Catalysed by 3-oxoacyl-[acyl-carrier-protein] synthase I: GV66_06740, GV66_06750, GV66_06780; 3-oxoacyl-[acyl-carrier-protein] synthase II: GV66_06580.
Step 14: 3-Oxodecanoyl-[acp] => (3R)-3-Hydroxydecanoyl-[acyl-carrier protein]. (3R)-3-Hydroxydecanoyl-[acyl-carrier protein] + NADP+ <=> 3-Oxodecanoyl-[acp] + NADPH (R04534, EC 1.1.1.100). Catalysed by 3-oxoacyl-[acyl-carrier protein] reductase: GV66_02200, GV66_06785, GV66_17380, GV66_21510.
Step 15: (3R)-3-Hydroxydecanoyl-[acyl-carrier protein] => trans-Dec-2-enoyl-[acp]. (3R)-3-Hydroxydecanoyl-[acyl-carrier protein] <=> trans-Dec-2-enoyl-[acp] + H2O (R04535, EC 4.2.1.59). Catalysed by 3-hydroxyacyl-[acyl-carrier-protein] dehydratase: GV66_06710; UDP-3-O-[3-hydroxymyristoyl] N-acetylglucosamine deacetylase / 3-hydroxyacyl-[acyl-carrier-protein] dehydratase: GV66_00550.
Step 16: trans-Dec-2-enoyl-[acp] => Decanoyl-[acp]. Decanoyl-[acp] + NAD+ <=> trans-Dec-2-enoyl-[acp] + NADH + H+ (R04961, EC 1.3.1.9). Catalysed by enoyl-[acyl-carrier protein] reductase I: GV66_10215; enoyl-[acyl-carrier protein] reductase II: GV66_15255. Alternatively: Decanoyl-[acp] + NADP+ <=> trans-Dec-2-enoyl-[acp] + NADPH + H+ (R04962, EC 1.3.1.10). Catalysed by enoyl-[acyl-carrier protein] reductase I: GV66_10215.
Step 17: Decanoyl-[acp] + Malonyl-[acyl-carrier protein] => 3-Oxododecanoyl-[acp]. Decanoyl-[acp] + Malonyl-[acyl-carrier protein] <=> 3-Oxododecanoyl-[acp] + CO2 + Acyl-carrier protein (R04963, EC 2.3.1.179, 2.3.1.41). Catalysed by 3-oxoacyl-[acyl-carrier-protein] synthase I: GV66_06740, GV66_06750, GV66_06780; 3-oxoacyl-[acyl-carrier-protein] synthase II: GV66_06580.
Step 18: 3-Oxododecanoyl-[acp] => (3R)-3-Hydroxydodecanoyl-[acyl-carrier protein]. (3R)-3-Hydroxydodecanoyl-[acyl-carrier protein] + NADP+ <=> 3-Oxododecanoyl-[acp] + NADPH + H+ (R04964, EC 1.1.1.100). Catalysed by 3-oxoacyl-[acyl-carrier protein] reductase: GV66_02200, GV66_06785, GV66_17380, GV66_21510.
Step 19: (3R)-3-Hydroxydodecanoyl-[acyl-carrier protein] => trans-Dodec-2-enoyl-[acp]. (3R)-3-Hydroxydodecanoyl-[acyl-carrier protein] <=> trans-Dodec-2-enoyl-[acp] + H2O (R04965, EC 4.2.1.59). Catalysed by 3-hydroxyacyl-[acyl-carrier-protein] dehydratase: GV66_06710; UDP-3-O-[3-hydroxymyristoyl] N-acetylglucosamine deacetylase / 3-hydroxyacyl-[acyl-carrier-protein] dehydratase: GV66_00550.
Step 20: trans-Dodec-2-enoyl-[acp] => Dodecanoyl-[acyl-carrier protein]. Dodecanoyl-[acyl-carrier protein] + NAD+ <=> trans-Dodec-2-enoyl-[acp] + NADH + H+ (R04724, EC 1.3.1.9). Catalysed by enoyl-[acyl-carrier protein] reductase I: GV66_10215; enoyl-[acyl-carrier protein] reductase II: GV66_15255. Alternatively: Dodecanoyl-[acyl-carrier protein] + NADP+ <=> trans-Dodec-2-enoyl-[acp] + NADPH + H+ (R04725, EC 1.3.1.10). Catalysed by enoyl-[acyl-carrier protein] reductase I: GV66_10215.
Step 21: Dodecanoyl-[acyl-carrier protein] + Malonyl-[acyl-carrier protein] => 3-Oxotetradecanoyl-[acp]. Dodecanoyl-[acyl-carrier protein] + Malonyl-[acyl-carrier protein] <=> 3-Oxotetradecanoyl-[acp] + CO2 + Acyl-carrier protein (R04726, EC 2.3.1.179, 2.3.1.41). Catalysed by 3-oxoacyl-[acyl-carrier-protein] synthase I: GV66_06740, GV66_06750, GV66_06780; 3-oxoacyl-[acyl-carrier-protein] synthase II: GV66_06580.
Step 22: 3-Oxotetradecanoyl-[acp] => (3R)-3-Hydroxytetradecanoyl-[acyl-carrier protein]. (3R)-3-Hydroxytetradecanoyl-[acyl-carrier protein] + NADP+ <=> 3-Oxotetradecanoyl-[acp] + NADPH + H+ (R04566, EC 1.1.1.100). Catalysed by 3-oxoacyl-[acyl-carrier protein] reductase: GV66_02200, GV66_06785, GV66_17380, GV66_21510.
Step 23: (3R)-3-Hydroxytetradecanoyl-[acyl-carrier protein] => trans-Tetradec-2-enoyl-[acp]. (3R)-3-Hydroxytetradecanoyl-[acyl-carrier protein] <=> trans-Tetradec-2-enoyl-[acp] + H2O (R04568, EC 4.2.1.59). Catalysed by 3-hydroxyacyl-[acyl-carrier-protein] dehydratase: GV66_06710; UDP-3-O-[3-hydroxymyristoyl] N-acetylglucosamine deacetylase / 3-hydroxyacyl-[acyl-carrier-protein] dehydratase: GV66_00550.
Step 24: trans-Tetradec-2-enoyl-[acp] => Tetradecanoyl-[acp]. Tetradecanoyl-[acp] + NAD+ <=> trans-Tetradec-2-enoyl-[acp] + NADH + H+ (R04966, EC 1.3.1.9). Catalysed by enoyl-[acyl-carrier protein] reductase I: GV66_10215; enoyl-[acyl-carrier protein] reductase II: GV66_15255. Alternatively: Tetradecanoyl-[acp] + NADP+ <=> trans-Tetradec-2-enoyl-[acp] + NADPH + H+ (R04967, EC 1.3.1.10). Catalysed by enoyl-[acyl-carrier protein] reductase I: GV66_10215.
Step 25: Tetradecanoyl-[acp] + Malonyl-[acyl-carrier protein] => 3-Oxohexadecanoyl-[acp]. Tetradecanoyl-[acp] + Malonyl-[acyl-carrier protein] <=> 3-Oxohexadecanoyl-[acp] + CO2 + Acyl-carrier protein (R04968, EC 2.3.1.179, 2.3.1.41). Catalysed by 3-oxoacyl-[acyl-carrier-protein] synthase I: GV66_06740, GV66_06750, GV66_06780; 3-oxoacyl-[acyl-carrier-protein] synthase II: GV66_06580.
Step 26: 3-Oxohexadecanoyl-[acp] => (3R)-3-Hydroxypalmitoyl-[acyl-carrier protein]. (3R)-3-Hydroxypalmitoyl-[acyl-carrier protein] + NADP+ <=> 3-Oxohexadecanoyl-[acp] + NADPH + H+ (R04543, EC 1.1.1.100). Catalysed by 3-oxoacyl-[acyl-carrier protein] reductase: GV66_02200, GV66_06785, GV66_17380, GV66_21510.
Step 27: (3R)-3-Hydroxypalmitoyl-[acyl-carrier protein] => trans-Hexadec-2-enoyl-[acp]. (3R)-3-Hydroxypalmitoyl-[acyl-carrier protein] <=> trans-Hexadec-2-enoyl-[acp] + H2O (R04544, EC 4.2.1.59). Catalysed by 3-hydroxyacyl-[acyl-carrier-protein] dehydratase: GV66_06710; UDP-3-O-[3-hydroxymyristoyl] N-acetylglucosamine deacetylase / 3-hydroxyacyl-[acyl-carrier-protein] dehydratase: GV66_00550.
Step 28: trans-Hexadec-2-enoyl-[acp] => Hexadecanoyl-[acp]. Hexadecanoyl-[acp] + NAD+ <=> trans-Hexadec-2-enoyl-[acp] + NADH + H+ (R04969, EC 1.3.1.9). Catalysed by enoyl-[acyl-carrier protein] reductase I: GV66_10215; enoyl-[acyl-carrier protein] reductase II: GV66_15255. Alternatively: Hexadecanoyl-[acp] + NADP+ <=> trans-Hexadec-2-enoyl-[acp] + NADPH + H+ (R04970, EC 1.3.1.10). Catalysed by enoyl-[acyl-carrier protein] reductase I: GV66_10215.

Fatty acid biosynthesis, initiation (module M00082, partly present):
Step 1: Acetyl-CoA => Malonyl-CoA. ATP + Acetyl-CoA + HCO3- <=> ADP + Orthophosphate + Malonyl-CoA (R00742, EC 6.4.1.2). Catalysed by acetyl-CoA carboxylase, biotin carboxylase subunit: GV66_07790, GV66_16975.
Step 2: Malonyl-CoA => Malonyl-[acyl-carrier protein]. Malonyl-CoA + Acyl-carrier protein <=> CoA + Malonyl-[acyl-carrier protein] (R01626, EC 2.3.1.39). Catalysed by [acyl-carrier-protein] S-malonyltransferase: GV66_21225.
Step 3: From the substrate of step 1: Acetyl-CoA => Acetyl-[acyl-carrier protein]. Reaction R01624. No gene is listed for this step.
Step 4: Acetyl-[acyl-carrier protein] + Malonyl-[acyl-carrier protein] => Acetoacetyl-[acp]. Reaction R04355 (GV66_06740, GV66_06750, GV66_06780, GV66_06580), as in step 1 of module M00083.
  Alternative to steps 3-4: Acetyl-CoA + Malonyl-[acyl-carrier protein] => Acetoacetyl-[acp]. Acetyl-CoA + Malonyl-[acyl-carrier protein] <=> Acetoacetyl-[acp] + CoA + CO2 (R10707, EC 2.3.1.180). Catalysed by 3-oxoacyl-[acyl-carrier-protein] synthase III: GV66_02450.

Further reactions:
  Hexadecanoic acid => Palmitoyl-CoA. ATP + Hexadecanoic acid + CoA <=> AMP + Palmitoyl-CoA + Diphosphate (R01280, EC 6.2.1.3). Catalysed by long-chain-fatty-acid---CoA ligase: GV66_00045, GV66_07965, GV66_16075, GV66_20620.
  Hexadecanoyl-[acp] => 3-Oxostearoyl-[acp]. Hexadecanoyl-[acp] + Malonyl-[acyl-carrier protein] <=> 3-Oxostearoyl-[acp] + Acyl-carrier protein + CO2 (R07762, EC 2.3.1.179, 2.3.1.41). Catalysed by 3-oxoacyl-[acyl-carrier-protein] synthase I: GV66_06740, GV66_06750, GV66_06780; 3-oxoacyl-[acyl-carrier-protein] synthase II: GV66_06580.
  3-Oxostearoyl-[acp] => (3R)-3-Hydroxyoctadecanoyl-[acyl-carrier protein]. 3-Oxostearoyl-[acp] + NADPH + H+ <=> (3R)-3-Hydroxyoctadecanoyl-[acyl-carrier protein] + NADP+ (R07763, EC 1.1.1.100). Catalysed by 3-oxoacyl-[acyl-carrier protein] reductase: GV66_02200, GV66_06785, GV66_17380, GV66_21510.
  (3R)-3-Hydroxyoctadecanoyl-[acyl-carrier protein] => (2E)-Octadecenoyl-[acp]. (3R)-3-Hydroxyoctadecanoyl-[acyl-carrier protein] <=> (2E)-Octadecenoyl-[acp] + H2O (R07764, EC 2.3.1.-, 4.2.1.-). Catalysed by 3-hydroxyacyl-[acyl-carrier-protein] dehydratase: GV66_06710.
  (2E)-Octadecenoyl-[acp] => Octadecanoyl-[acyl-carrier protein]. (2E)-Octadecenoyl-[acp] + NADH + H+ <=> Octadecanoyl-[acyl-carrier protein] + NAD+ (R07765, EC 1.3.1.9). Catalysed by enoyl-[acyl-carrier protein] reductase I: GV66_10215; enoyl-[acyl-carrier protein] reductase II: GV66_15255.

Modules complete in this genome:
  beta-Oxidation, acyl-CoA synthesis (M00086)
  Fatty acid biosynthesis, elongation (M00083)
